D-sorbitol biosynthesis I in an organism or community that the file does not name
Subsystem of filtered-Reactions.tbl (DriesClose/Validation-PaRMMoSaHN), a genome-scale metabolic model of an organism or community that the file does not name. It holds 4 reactions and 1 gene.

1. D-glucose-6-phosphate aldose-ketose-isomerase (rxn00558_c0), EC 5.3.1.9
   D-glucose-6-phosphate <=> D-fructose-6-phosphate  (cytosol)
   Genes: HFBJIN_01820

2. beta-D-Glucose 6-phosphate ketol-isomerase (rxn02380_c0), EC 5.3.1.9
   beta-D-Glucose 6-phosphate <=> D-fructose-6-phosphate  (cytosol)
   Genes: HFBJIN_01820

3. alpha-D-Glucose 6-phosphate ketol-isomerase (rxn01977_c0), EC 5.3.1.9
   D-glucose-6-phosphate <=> beta-D-Glucose 6-phosphate  (cytosol)
   Genes: HFBJIN_01820

4. alpha-D-Glucose 6-phosphate ketol-isomerase (rxn15364_c0), EC 5.3.1.9
   6-O-phosphonato-alpha-D-glucopyranose <=> 6-O-phosphonato-beta-D-fructofuranose  (cytosol)
   Genes: HFBJIN_01820